De Novo Triacylglycerol Biosynthesis TG(10:0/i-14:0/i-18:0) (SMP0105163, PW106204)

Organism: Rattus norvegicus
Category: Metabolic

Summary
A triglyceride (TG, triacylglycerol, TAG, or triacylglyceride) is an ester derived from glycerol and three fatty acids. Triglycerides are the main constituents of body fat in humans and other animals, as well as vegetable fat. They are also present in the blood to enable the bidirectional transference of adipose fat and blood glucose from the liver, and are a major component of human skin oils (Wikipedia). De novo biosynthesis of triglycerides is also known as the phosphatidic acid pathway, and it is mainly associated with the liver and adipose tissue. All membrane-localized enzymes are coloured dark green in the image. First, dihydroxyacetone phosphate (or glycerone phosphate) from glycolysis is used by the cytosolic enzyme glycerol-3-phosphate dehydrogenase [NAD(+)] to synthesize sn-glycerol 3-phosphate. Second, the mitochondrial outer membrane enzyme glycerol-3-phosphate acyltransferase esterifies an acyl-group to the sn-1 position of sn-glycerol 3-phosphate to form 1-acyl-sn-glycerol 3-phosphate (lysophosphatidic acid or LPA). The next three steps are localized to the endoplasmic reticulum membrane. The enzyme 1-acyl-sn-glycerol-3-phosphate acyltransferase converts LPA into phosphatidic acid (1,2-diacyl-sn-glycerol 3-phosphate) by esterifying an acyl-group to the sn-2 position of the glycerol backbone. Next, magnesium-dependent phosphatidate phosphatase catalyzes the conversion of phosphatidic acid into diacylglycerol. Last, the enzyme diacylglycerol O-acyltransferase synthesizes triacylglycerol from diacylglycerol and a fatty acyl-CoA.

Proteins
Glycerol-3-phosphate dehydrogenase [NAD(+)] (Gpd1l, D3ZAP9); Glycerol-3-phosphate acyltransferase 2, mitochondrial (Gpat2, D3ZI76); 1-acylglycerol-3-phosphate O-acyltransferase 1; Lipin 2; Diacylglycerol O-acyltransferase 1 (Dgat1, Q9ERM3)

Metabolites
Coenzyme A; DG(10:0/i-14:0/0:0); Decanoyl-CoA; Dihydroxyacetone phosphate; Glycerol 3-phosphate; Hydrogen Ion; Isooctadecanoyl-CoA; Isotetradecanoyl-CoA; LPA(10:0/0:0); NAD; NADH; PA(10:0/i-14:0); Phosphate; TG(10:0/i-14:0/i-18:0); Water

Reactions and transport
1. NADH + Dihydroxyacetone phosphate + Hydrogen Ion => NAD + Glycerol 3-phosphate; catalysed by Glycerol-3-phosphate dehydrogenase [NAD(+)], cytoplasmic (Gpd1l)
2. Decanoyl-CoA + Glycerol 3-phosphate => Coenzyme A + LPA(10:0/0:0); catalysed by Glycerol-3-phosphate acyltransferase 2, mitochondrial (Gpat2)
3. Transport: LPA(10:0/0:0) [Mitochondrial Outer Membrane] => LPA(10:0/0:0) [Endoplasmic Reticulum Membrane]
4. LPA(10:0/0:0) + Isotetradecanoyl-CoA => Coenzyme A + PA(10:0/i-14:0); catalysed by 1-acylglycerol-3-phosphate O-acyltransferase 1
5. Water + PA(10:0/i-14:0) => DG(10:0/i-14:0/0:0) + Phosphate; catalysed by Lipin 2
6. DG(10:0/i-14:0/0:0) + Isooctadecanoyl-CoA => Coenzyme A + TG(10:0/i-14:0/i-18:0); catalysed by Diacylglycerol O-acyltransferase (Dgat1)

Linked pathways
Glycolysis via Dihydroxyacetone phosphate